Swainston2016 - Reconstruction of human metabolic network (Recon 2.2) (WalhoutLab/eFPA): Linoleate metabolism
Organism: an organism or community that the file does not name
24 reactions and 17 genes.

reaction | equation | compartment | EC | gene rule | PMID
RE3258 | vernolic acid + H2O ⇌ 12,13-hydroxyoctadec-9(Z)-enoate | cytoplasm | 3.3.2.9 | HGNC:3402 | -
RE3260 | 12,13-hydroxyoctadec-9(Z)-enoate + UDP-alpha-D-glucuronate(3-) → 12-hydroxy-13-O-D-glucuronoside-octadec-9Z-enoate + H+ + UDP(3-) | cytoplasm | 2.4.1.17 | HGNC:12530 | -
RE3264 | 12,13-hydroxyoctadec-9(Z)-enoate + UDP-alpha-D-glucuronate(3-) → 12-O-D-glucuronoside-13-hydroxyoctadec-9Z-enoate + H+ + UDP(3-) | cytoplasm | 2.4.1.17 | HGNC:12530 | -
RE3258 | vernolic acid + H2O ⇌ 12,13-hydroxyoctadec-9(Z)-enoate | endoplasmic reticulum | 3.3.2.9 | HGNC:3401 | -
RE3260 | 12,13-hydroxyoctadec-9(Z)-enoate + UDP-alpha-D-glucuronate(3-) → 12-hydroxy-13-O-D-glucuronoside-octadec-9Z-enoate + H+ + UDP(3-) | endoplasmic reticulum | 2.4.1.17 | HGNC:12530 or HGNC:12531 or HGNC:12535 or HGNC:12536 or HGNC:12537 or HGNC:12538 or HGNC:12539 or HGNC:12541 or HGNC:12544 or HGNC:12545 or HGNC:12546 or HGNC:12547 or HGNC:12553 or HGNC:12554 or HGNC:13479 | -
RE3264 | 12,13-hydroxyoctadec-9(Z)-enoate + UDP-alpha-D-glucuronate(3-) → 12-O-D-glucuronoside-13-hydroxyoctadec-9Z-enoate + H+ + UDP(3-) | endoplasmic reticulum | 2.4.1.17 | HGNC:12530 or HGNC:12531 or HGNC:12535 or HGNC:12536 or HGNC:12537 or HGNC:12538 or HGNC:12539 or HGNC:12541 or HGNC:12544 or HGNC:12545 or HGNC:12546 or HGNC:12547 or HGNC:12553 or HGNC:12554 or HGNC:13479 | -
RE3259 | 9(10)-EpOME + H2O ⇌ 9,10-hydroxyoctadec-12(Z)-enoate | cytoplasm | 3.3.2.9 | HGNC:3402 | -
RE3261 | 9,10-hydroxyoctadec-12(Z)-enoate + UDP-alpha-D-glucuronate(3-) → 9-hydroxy-10-O-D-glucuronoside-12Z-octadecenoate + H+ + UDP(3-) | cytoplasm | 2.4.1.17 | HGNC:12530 | -
RE3265 | 9,10-hydroxyoctadec-12(Z)-enoate + UDP-alpha-D-glucuronate(3-) → 10-hydroxy-octadec-12Z-enoate-9-beta-D-glucuronide + H+ + UDP(3-) | cytoplasm | 2.4.1.17 | HGNC:12530 | -
RE3259 | 9(10)-EpOME + H2O ⇌ 9,10-hydroxyoctadec-12(Z)-enoate | endoplasmic reticulum | 3.3.2.9 | HGNC:3401 | -
RE3261 | 9,10-hydroxyoctadec-12(Z)-enoate + UDP-alpha-D-glucuronate(3-) → 9-hydroxy-10-O-D-glucuronoside-12Z-octadecenoate + H+ + UDP(3-) | endoplasmic reticulum | 2.4.1.17 | HGNC:12530 or HGNC:12531 or HGNC:12535 or HGNC:12536 or HGNC:12537 or HGNC:12538 or HGNC:12539 or HGNC:12541 or HGNC:12544 or HGNC:12545 or HGNC:12546 or HGNC:12547 or HGNC:12553 or HGNC:12554 or HGNC:13479 | -
RE3265 | 9,10-hydroxyoctadec-12(Z)-enoate + UDP-alpha-D-glucuronate(3-) → 10-hydroxy-octadec-12Z-enoate-9-beta-D-glucuronide + H+ + UDP(3-) | endoplasmic reticulum | 2.4.1.17 | HGNC:12530 or HGNC:12531 or HGNC:12535 or HGNC:12536 or HGNC:12537 or HGNC:12538 or HGNC:12539 or HGNC:12541 or HGNC:12544 or HGNC:12545 or HGNC:12546 or HGNC:12547 or HGNC:12553 or HGNC:12554 or HGNC:13479 | -
RE3409 | linoleate + dioxygen → (11S)-11-hydroperoxylinoleic acid | cytoplasm | 1.13.11.45 | - | -
RE3410 | 9,10-12,13-diepoxy-octadecanoate ⇌ 12,13-epoxy-9-alkoxy-10E-octadecenoate + H+ + electron | cytoplasm | - | - | -
RE3408 | 12,13-epoxy-9-alkoxy-10E-octadecenoate + H+ ⇌ trans-4,5-epoxy-2(E)-decenal + octanoate radical | cytoplasm | - | - | -
RE3411 | 13(S)-HPODE(1-) + H2O ⇌ nonanoate + 4-hydroperoxy-2-nonenal | cytoplasm | - | - | -
RE2346 | 4-hydroperoxy-2-nonenal ⇌ (E)-4-oxonon-2-enal + H2O | cytoplasm | - | - | -
RE3420 | 1-hydroperoxy-8-carboxyoctyl 3,4-epoxynon-(2E)-enyl ether + NAD(1-) ⇌ azelaic acid + (E)-4-oxonon-2-enal + 2 H+ + NADH(2-) | cytoplasm | - | - | -
RE3417 | 1-hydroperoxy-8-carboxyoctyl 3,4-epoxynon-(2E)-enyl ether ⇌ azelaic acid + 3,4-epoxynonanal + H+ | cytoplasm | - | - | -
RE3413 | 4-hydroxynon-2-enal ⇌ 3,4-epoxynonanal | cytoplasm | - | - | -
RE3412 | 9,10-12,13-diepoxy-octadecanoate + dioxygen → 1-hydroperoxy-8-carboxyoctyl 3,4-epoxynon-(2E)-enyl ether | cytoplasm | - | - | -
RE3414 | 13-oxy radical-octadecadienoate ⇌ pentyl radical + 13-oxo-9Z,11E-tridecadienoate | cytoplasm | - | - | -
RE3415 | 13-oxy radical-octadecadienoate ⇌ 12,13-epoxylinoleic acid radical | cytoplasm | - | - | -
RE3407 | 12,13-epoxylinoleic acid radical + L-ascorbate + dioxygen → monodehydro-L-ascorbate(1-) + 12,13-epoxy-9-hydroperoxy-10E-octadecenoate | cytoplasm | - | - | -

Genes: HGNC:3402, HGNC:3401, HGNC:12530, HGNC:12531, HGNC:12535, HGNC:12536, HGNC:12537, HGNC:12538, HGNC:12539, HGNC:12541, HGNC:12544, HGNC:12545, HGNC:12546, HGNC:12547, HGNC:12553, HGNC:12554, HGNC:13479